A KEGG organism pathway
Organism: Polaribacter sp. BM10 (Prokaryotes > Bacteria > Bacteroidota > Polaribacter)
Derived from the reference map by orthology, which does not show that the pathway is active here.

[Reaction sequence 1]
Step 1: Phosphatidate => CDP-diacylglycerol. CTP + Phosphatidate <=> Diphosphate + CDP-diacylglycerol (R01799, EC 2.7.7.41). Catalysed by phosphatidate cytidylyltransferase: BXQ17_06025.
Step 2: CDP-diacylglycerol => Phosphatidylserine. CDP-diacylglycerol + L-Serine <=> CMP + Phosphatidylserine (R01800, EC 2.7.8.8). Catalysed by CDP-diacylglycerol---serine O-phosphatidyltransferase: BXQ17_03790.
Step 3: Phosphatidylserine => Phosphatidylethanolamine. Phosphatidylserine <=> Phosphatidylethanolamine + CO2 (R02055, EC 4.1.1.65). Catalysed by phosphatidylserine decarboxylase: BXQ17_06030.

[Further reactions]
- 1,2-Diacyl-sn-glycerol => Phosphatidate. ATP + 1,2-Diacyl-sn-glycerol <=> ADP + Phosphatidate (R02240, EC 2.7.1.107). Catalysed by diacylglycerol kinase (ATP): BXQ17_02550.
- sn-Glycero-3-phosphocholine => sn-Glycerol 3-phosphate + Choline. sn-Glycero-3-phosphocholine + H2O <=> Choline + sn-Glycerol 3-phosphate (R01030, EC 3.1.4.46). Catalysed by glycerophosphoryl diester phosphodiesterase: BXQ17_03355, BXQ17_12475.
- sn-Glycerol 3-phosphate <=> Glycerone phosphate. sn-Glycerol 3-phosphate + NAD+ <=> Glycerone phosphate + NADH + H+ (R00842, EC 1.1.1.94). Catalysed by glycerol-3-phosphate dehydrogenase (NAD(P)+): BXQ17_10905.
- 1-Acyl-sn-glycerol 3-phosphate => Phosphatidate. Phosphatidate + CoA <=> 1-Acyl-sn-glycerol 3-phosphate + Acyl-CoA (R02241, EC 2.3.1.51). Catalysed by 1-acyl-sn-glycerol-3-phosphate acyltransferase: BXQ17_09485, BXQ17_09310, BXQ17_00705.
- 2,3-Bis-(O-geranylgeranyl)-sn-glycerol 1-phosphate => 2,3-Bis-(O-phytanyl)-sn-glycerol 1-phosphate. 2,3-Bis-(O-phytanyl)-sn-glycerol 1-phosphate + 8 NAD+ <=> 2,3-Bis-(O-geranylgeranyl)-sn-glycerol 1-phosphate + 8 NADH + 8 H+ (R10325, EC 1.3.1.101). Catalysed by digeranylgeranylglycerophospholipid reductase: BXQ17_11625.
- 2,3-Bis-(O-geranylgeranyl)-sn-glycerol 1-phosphate => 2,3-Bis-(O-phytanyl)-sn-glycerol 1-phosphate. 2,3-Bis-(O-phytanyl)-sn-glycerol 1-phosphate + 8 NADP+ <=> 2,3-Bis-(O-geranylgeranyl)-sn-glycerol 1-phosphate + 8 NADPH + 8 H+ (R10326, EC 1.3.1.101). Catalysed by digeranylgeranylglycerophospholipid reductase: BXQ17_11625.
- 2,3-Bis-(O-geranylgeranyl)-sn-glycerol 1-phosphate => 2,3-Bis-(O-phytanyl)-sn-glycerol 1-phosphate. 2,3-Bis-(O-phytanyl)-sn-glycerol 1-phosphate + Acceptor <=> 2,3-Bis-(O-geranylgeranyl)-sn-glycerol 1-phosphate + Reduced acceptor (R10331, EC 1.3.7.11). Catalysed by digeranylgeranylglycerophospholipid reductase: BXQ17_11625.
- sn-Glycerol 3-phosphate <=> Glycerone phosphate. sn-Glycerol 3-phosphate + NADP+ <=> Glycerone phosphate + NADPH + H+ (R00844, EC 1.1.1.94). Catalysed by glycerol-3-phosphate dehydrogenase (NAD(P)+): BXQ17_10905.
- sn-Glycerol 3-phosphate <=> Glycerone phosphate. sn-Glycerol 3-phosphate + FAD <=> Glycerone phosphate + FADH2 (R00848, EC 1.1.5.3). Catalysed by glycerol-3-phosphate dehydrogenase: BXQ17_10945.
- sn-Glycerol 3-phosphate => CDP-glycerol. CTP + sn-Glycerol 3-phosphate <=> Diphosphate + CDP-glycerol (R00856, EC 2.7.7.39). Catalysed by glycerol-3-phosphate cytidylyltransferase: BXQ17_13905.
- CDP-glycerol => sn-Glycerol 3-phosphate. CDP-glycerol + H2O <=> CMP + sn-Glycerol 3-phosphate (R00855, EC 3.6.1.16). Catalysed by manganese-dependent ADP-ribose/CDP-alcohol diphosphatase: BXQ17_06130.
- sn-Glycero-3-phosphoethanolamine => Ethanolamine + sn-Glycerol 3-phosphate. sn-Glycero-3-phosphoethanolamine + H2O <=> Ethanolamine + sn-Glycerol 3-phosphate (R01470, EC 3.1.4.46). Catalysed by glycerophosphoryl diester phosphodiesterase: BXQ17_03355, BXQ17_12475.
- Phosphatidylglycerol => Cardiolipin. 2 Phosphatidylglycerol <=> Cardiolipin + Glycerol (R07390, EC 2.7.8.-). Catalysed by cardiolipin synthase A/B: BXQ17_05725.

The pathway described above: Glycerophospholipid metabolism - Polaribacter sp. BM10
KEGG pathway pola00564
Class: Metabolism > Lipid metabolism

[Modules complete in this genome]
- Phosphatidylethanolamine (PE) biosynthesis, PA => PS => PE (M00093)
